762948.4 (emmamglass/PATHGENN): Glyoxylate and dicarboxylate metabolism
Organism: Rothia dentocariosa ATCC 17931
8 reactions and 17 genes.
The model file names no subsystems; reactions are grouped by the subsystem or pathway that their identifiers have in BiGG, VMH, KEGG or MetaCyc, so a group may be only a fragment of its pathway.
Gene identifiers with a prefix, such as gru:GCWB2_06260, appear to be sequence matches in KEGG and can belong to other species.

1. (3R)-3-Hydroxybutanoyl-CoA hydro-lyase (rxn30763_c), EC 4.2.1.55
   (R)-3-Hydroxybutanoyl-CoA <-> Crotonyl-CoA + H2O  (cytosol)
   Genes: gru:GCWB2_06260

2. Phosphoglycolate Phosphatase, Glyoxysomal (rxn35247_c), EC 3.1.3.18
   2-Phosphoglycolate + H2O -> Glycolate + Phosphate  (cytosol)
   Genes: luo:HHL09_18700 or cter:A606_04300

3. (S)-2-Hydroxy-Acid Oxidase (rxn34231_c), EC 1.1.3.15
   O2 + Glycolate -> Glyoxalate + H2O2  (cytosol)
   Genes: pak:HMPREF0675_3844 or dsa:Desal_2571

4. Glycolate dehydrogenase (NAD) (rxn34300_c), EC 1.1.1.26, 1.1.1.29, 1.1.99.14
   NAD + Glycolate <-> NADH + Glyoxalate + H+  (cytosol)
   Genes: kro:BVG79_p1000110

5. Formyltetrahydrofolate Hydrolase (rxn32194_c), EC 3.5.1.10
   H2O + 10-Formyltetrahydrofolate <-> Formate + H+ + Tetrahydrofolate  (cytosol)
   Genes: hdl:HALDL1_14705

6. Nad+ Oxidoreductase (rxn33328_c), EC 1.17.1.9, 1.2.1.2
   NAD + Formate -> NADH + CO2  (cytosol)
   Genes: ave:Arcve_0720

7. Aminomethyltransferase (rxn19763_c), EC 1.4.4.2, 1.8.1.4, 2.1.2.10
   Glycine + NAD + Tetrahydrofolate <-> NADH + CO2 + NH3 + 5-10-Methylenetetrahydrofolate  (cytosol)
   Genes: naj:B1756_10535 or rdn:HMPREF0733_10318 or rdn:HMPREF0733_11648 or rdn:HMPREF0733_10005 or cthm:CFE_2278 or mac:MA_1652 or rdn:HMPREF0733_10319

8. CAT (rxn31381_c), EC 1.11.1.21, 1.11.1.6
   2 H2O2 -> 2 H2O + O2  (cytosol)
   Genes: rdn:HMPREF0733_10397 or rsa:RSal33209_0845

Genes: naj:B1756_10535, rdn:HMPREF0733_10318, rdn:HMPREF0733_11648, rdn:HMPREF0733_10005, cthm:CFE_2278, mac:MA_1652, rdn:HMPREF0733_10319, gru:GCWB2_06260, luo:HHL09_18700, cter:A606_04300, ave:Arcve_0720, hdl:HALDL1_14705, pak:HMPREF0675_3844, dsa:Desal_2571, rdn:HMPREF0733_10397, rsa:RSal33209_0845, kro:BVG79_p1000110